One subsystem of Lactobacillus hamsteri DSM 5661 = JCM 6256 (Tjmoutinho/Lactobacillus), a genome-scale metabolic model of Lactobacillus hamsteri DSM 5661 = JCM 6256: 13 reactions and 13 genes.
The model file names no subsystems; reactions are grouped by the subsystem or pathway that their identifiers have in BiGG, VMH, KEGG or MetaCyc, so a group may be only a fragment of its pathway.

- UTP + D-Tagatose 6-phosphate <=> UDP + H+ + D-Tagatose 1,6-biphosphate in the cytosol. UTP:D-Tagatose 6-phosphate 1-phosphotransferase (EC 2.7.1.11), encoded by 1423754_._3_._peg_._1238 or 1423754_._3_._peg_._1239.
- CTP + D-Tagatose 6-phosphate <=> H+ + CDP + D-Tagatose 1,6-biphosphate in the cytosol. CTP:D-Tagatose 6-phosphate 1-phosphotransferase (EC 2.7.1.11), encoded by 1423754_._3_._peg_._1238 or 1423754_._3_._peg_._1239.
- ATP + D-Tagatose 6-phosphate <=> ADP + H+ + D-Tagatose 1,6-biphosphate in the cytosol. ATP:D-tagatose-6-phosphate 1-phosphotransferase (EC 2.7.1.11, 2.7.1.144, 2.7.1.56), encoded by 1423754_._3_._peg_._1338 or 1423754_._3_._peg_._999 or (1423754_._3_._peg_._1238 or 1423754_._3_._peg_._1239) or 1423754_._3_._peg_._1149.
- ITP + D-Tagatose 6-phosphate <=> H+ + IDP + D-Tagatose 1,6-biphosphate in the cytosol. ITP:D-Tagatose 6-phosphate 1-phosphotransferase (EC 2.7.1.11), encoded by 1423754_._3_._peg_._1238 or 1423754_._3_._peg_._1239.
- UDP-glucose <=> UDP-galactose in the cytosol. UDPglucose 4-epimerase (EC 5.1.3.2), encoded by 1423754_._3_._peg_._1151.
- UDP-galactose <=> UDP-D-galacto-1,4-furanose in the cytosol. UDP-D-galactopyranose furanomutase (EC 5.4.99.9), encoded by 1423754_._3_._peg_._951.
- UTP + D-Galactose 1-phosphate <=> PPi + UDP-galactose in the cytosol. UTP:alpha-D-galactose-1-phosphate uridylyltransferase (EC 2.7.7.10), encoded by 1423754_._3_._peg_._1148 or 1423754_._3_._peg_._1175.
- H2O + Stachyose => Galactose + Melitose in the cytosol. a-galactosidase (stachyose) (EC 3.2.1.22), encoded by 1423754_._3_._peg_._145 or 1423754_._3_._peg_._564 or 1423754_._3_._peg_._593.
- H2O + Melibiose <=> D-Glucose + Galactose in the cytosol. melibiose galactohydrolase (EC 3.2.1.22), encoded by 1423754_._3_._peg_._145 or 1423754_._3_._peg_._564 or 1423754_._3_._peg_._593.
- ATP + Galactose <=> ADP + H+ + D-Galactose 1-phosphate in the cytosol. ATP:D-galactose 1-phosphotransferase (EC 2.7.1.6), encoded by 1423754_._3_._peg_._1149.
- H2O + Melitose => Sucrose + Galactose in the cytosol. Raffinose galactohydrolase (EC 3.2.1.22), encoded by 1423754_._3_._peg_._145 or 1423754_._3_._peg_._564 or 1423754_._3_._peg_._593.
- H2O + Sucrose => D-Glucose + D-Fructose in the cytosol. sucrose glucohydrolase (EC 3.2.1.10, 3.2.1.20, 3.2.1.48), encoded by 1423754_._3_._peg_._1194.
- H2O + Manninotriose => Galactose + Melibiose in the cytosol. rxn03838 (EC 3.2.1.22), encoded by 1423754_._3_._peg_._145 or 1423754_._3_._peg_._564 or 1423754_._3_._peg_._593.

Subsystem: Galactose metabolism